Thiamine metabolism in an organism or community that the file does not name
Subsystem of unknown_taxon_SEED_model (freiburgermsu/CommScores), a genome-scale metabolic model of an organism or community that the file does not name. It holds 10 reactions and 14 genes.
The model file names no subsystems; reactions are grouped by the subsystem or pathway that their identifiers have in BiGG, VMH, KEGG or MetaCyc, so a group may be only a fragment of its pathway.

1. glycine oxidase, EC 1.4.3.19
   Glycine -> 3 H+ + Iminoglycine  (cytosol)
   Genes: PP_S15_assembly.RAST.CDS.5602 or PP_S15_assembly.RAST.CDS.5602_mRNA

2. Thiamin hydrolase, EC 3.5.99.2
   H2O + Thiamin -> H+ + Toxopyrimidine + 4-Methyl-5--2-hydroxyethyl-thiazole  (cytosol)
   Genes: PP_S15_assembly.RAST.CDS.2650 or PP_S15_assembly.RAST.CDS.2649

3. ATP:4-amino-5-hydroxymethyl-2-methylpyrimidine 5-phosphotransferase, EC 2.7.1.49
   ATP + Toxopyrimidine -> ADP + H+ + 4-Amino-5-phosphomethyl-2-methylpyrimidine  (cytosol)
   Genes: PP_S15_assembly.RAST.CDS.4014 or PP_S15_assembly.RAST.CDS.4014_mRNA

4. ATP:4-amino-2-methyl-5-phosphomethylpyrimidine phosphotransferase, EC 2.7.4.7
   ATP + H+ + 4-Amino-5-phosphomethyl-2-methylpyrimidine -> ADP + 4-Amino-2-methyl-5-diphosphomethylpyrimidine  (cytosol)
   Genes: PP_S15_assembly.RAST.CDS.4014 or PP_S15_assembly.RAST.CDS.4014_mRNA

5. 2 methyl 4 amino 5 hydroxymethylpyrimidine diphosphate 4 methyl 5 2 phosphoethyl thiazole 2 methyl 4 aminopyridine 5 methenyltransferase, EC 2.5.1.3
   4-Methyl-5--2-phosphoethyl-thiazole + 4-Amino-2-methyl-5-diphosphomethylpyrimidine -> PPi + Thiamine phosphate  (cytosol)
   Genes: PP_S15_assembly.RAST.CDS.4013 or PP_S15_assembly.RAST.CDS.4013_mRNA

6. ATP:thiamin-phosphate phosphotransferase, EC 2.7.4.16
   ATP + H+ + Thiamine phosphate -> ADP + TPP  (cytosol)
   Genes: PP_S15_assembly.RAST.CDS.4941 or PP_S15_assembly.RAST.CDS.4941_mRNA

7. thiamine phosphate diphosphorylase, EC 2.5.1.3
   2 H+ + 4-Amino-2-methyl-5-diphosphomethylpyrimidine + 2-(2-Carboxy-4-methylthiazol-5-yl)ethyl phosphate -> CO2 + PPi + Thiamine phosphate  (cytosol)
   Genes: PP_S15_assembly.RAST.CDS.4013 or PP_S15_assembly.RAST.CDS.4013_mRNA

8. 1-Deoxy-D-xylulose-5-phosphate pyruvate-lyase (carboxylating), EC 2.2.1.7
   Pyruvate + H+ + Glyceraldehyde3-phosphate -> CO2 + 1-deoxy-D-xylulose5-phosphate  (cytosol)
   Genes: PP_S15_assembly.RAST.CDS.4949 or PP_S15_assembly.RAST.CDS.4949_mRNA

9. glycine oxidase, EC 1.4.3.19
   O2 + Glycine -> H2O2 + Iminoglycine  (cytosol)
   Genes: PP_S15_assembly.RAST.CDS.5602 or PP_S15_assembly.RAST.CDS.5602_mRNA

10. thiC gene name, EC 4.1.99.17
   S-Adenosyl-L-methionine + AIR -> Formate + L-Methionine + H+ + CO + 4-Amino-5-phosphomethyl-2-methylpyrimidine + 5'-Deoxyadenosine  (cytosol)
   Genes: PP_S15_assembly.RAST.CDS.3869 or PP_S15_assembly.RAST.CDS.3869_mRNA

Genes: PP_S15_assembly.RAST.CDS.4013, PP_S15_assembly.RAST.CDS.4013_mRNA, PP_S15_assembly.RAST.CDS.4014, PP_S15_assembly.RAST.CDS.4014_mRNA, PP_S15_assembly.RAST.CDS.5602, PP_S15_assembly.RAST.CDS.5602_mRNA, PP_S15_assembly.RAST.CDS.2650, PP_S15_assembly.RAST.CDS.2649, PP_S15_assembly.RAST.CDS.4949, PP_S15_assembly.RAST.CDS.4949_mRNA, PP_S15_assembly.RAST.CDS.4941, PP_S15_assembly.RAST.CDS.4941_mRNA, PP_S15_assembly.RAST.CDS.3869, PP_S15_assembly.RAST.CDS.3869_mRNA